Pathway: Biosynthesis of cofactors - Magnetococcus marinus (part 1 of 2)
KEGG pathway mgm01240
Organism: Magnetococcus marinus (Prokaryotes > Bacteria > other Pseudomonadota > Magnetococcus)
Derived from the reference map by orthology, which does not show that the pathway is active here.
Class: Pathway map

[Heme biosynthesis, plants and bacteria, glutamate => heme (module M00121, complete in this genome)]
1. L-Glutamate => L-Glutamyl-tRNA(Glu). tRNA(Glu) + L-Glutamate + ATP <=> L-Glutamyl-tRNA(Glu) + Diphosphate + AMP (R05578, EC 6.1.1.17). Catalysed by glutamyl-tRNA synthetase: Mmc1_0944.
2. L-Glutamyl-tRNA(Glu) => (S)-4-Amino-5-oxopentanoate. L-Glutamyl-tRNA(Glu) + NADPH + H+ <=> (S)-4-Amino-5-oxopentanoate + tRNA(Glu) + NADP+ (R04109, EC 1.2.1.70). Catalysed by glutamyl-tRNA reductase: Mmc1_3644.
3. (S)-4-Amino-5-oxopentanoate => 5-Aminolevulinate. 5-Aminolevulinate <=> (S)-4-Amino-5-oxopentanoate (R02272, EC 5.4.3.8). Catalysed by glutamate-1-semialdehyde 2,1-aminomutase: Mmc1_0093.
4. 5-Aminolevulinate => Porphobilinogen. 2 5-Aminolevulinate <=> Porphobilinogen + 2 H2O (R00036, EC 4.2.1.24). Catalysed by porphobilinogen synthase: Mmc1_3144.
5. Porphobilinogen => Hydroxymethylbilane. 4 Porphobilinogen + H2O <=> Hydroxymethylbilane + 4 Ammonia (R00084, EC 2.5.1.61). Catalysed by hydroxymethylbilane synthase: Mmc1_0737.
6. Hydroxymethylbilane => Uroporphyrinogen III. Hydroxymethylbilane <=> Uroporphyrinogen III + H2O (R03165, EC 4.2.1.75). Catalysed by uroporphyrinogen-III synthase: Mmc1_0736.
7. Uroporphyrinogen III => Coproporphyrinogen III. Uroporphyrinogen III <=> Coproporphyrinogen III + 4 CO2 (R03197, EC 4.1.1.37). Catalysed by uroporphyrinogen decarboxylase: Mmc1_0025.
8. Coproporphyrinogen III => Protoporphyrinogen IX. Coproporphyrinogen III + 2 S-Adenosyl-L-methionine <=> Protoporphyrinogen IX + 2 CO2 + 2 L-Methionine + 2 5'-Deoxyadenosine (R06895, EC 1.3.98.3). Catalysed by oxygen-independent coproporphyrinogen III oxidase: Mmc1_0026.
9. Protoporphyrinogen IX => Protoporphyrin. Protoporphyrinogen IX + 3 Oxygen <=> Protoporphyrin + 3 Hydrogen peroxide (R03222, EC 1.3.3.4). Catalysed by protoporphyrinogen/coproporphyrinogen III oxidase: Mmc1_0027.
10. Protoporphyrin => Heme. Protoporphyrin + Fe2+ <=> Heme + 2 H+ (R00310, EC 4.98.1.1). Catalysed by protoporphyrin/coproporphyrin ferrochelatase: Mmc1_1701.

[Cobalamin biosynthesis, cobyrinate a,c-diamide => cobalamin (module M00122, complete in this genome)]
1. Cob(II)yrinate a,c diamide => Adenosyl cobyrinate a,c diamide. 2 ATP + 2 Cob(II)yrinate a,c diamide + [Reduced NADPH---hemoprotein reductase] <=> 2 Triphosphate + 2 Adenosyl cobyrinate a,c diamide + [Oxidized NADPH---hemoprotein reductase] (R12184, EC 2.5.1.17). Catalysed by cob(I)alamin adenosyltransferase: Mmc1_0537.
2. Adenosyl cobyrinate a,c diamide => Adenosyl cobyrinate hexaamide. Adenosyl cobyrinate a,c diamide + 4 L-Glutamine + 4 ATP + 4 H2O <=> Adenosyl cobyrinate hexaamide + 4 L-Glutamate + 4 Orthophosphate + 4 ADP (R05225, EC 6.3.5.10). Catalysed by adenosylcobyric acid synthase: Mmc1_3127.
3. Adenosyl cobyrinate hexaamide => Adenosyl cobinamide. ATP + Adenosyl cobyrinate hexaamide + (R)-1-Aminopropan-2-ol <=> ADP + Orthophosphate + Adenosyl cobinamide (R07302, EC 6.3.1.10). Catalysed by cobalamin biosynthesis protein CobC: Mmc1_3126; adenosylcobinamide-phosphate synthase: Mmc1_1424.
4. Adenosyl cobinamide => Adenosyl cobinamide phosphate. Adenosyl cobinamide + ATP <=> Adenosyl cobinamide phosphate + ADP (R05221, EC 2.7.1.156). Catalysed by adenosylcobinamide kinase / adenosylcobinamide-phosphate guanylyltransferase: Mmc1_2375. Alternatively: Adenosyl cobinamide + GTP <=> Adenosyl cobinamide phosphate + GDP (R06558, EC 2.7.1.156). Catalysed by adenosylcobinamide kinase / adenosylcobinamide-phosphate guanylyltransferase: Mmc1_2375.
  Alternative to steps 3-4: Adenosyl cobyrinate hexaamide => Adenosyl cobinamide phosphate. Adenosyl cobyrinate hexaamide + D-1-Aminopropan-2-ol O-phosphate + ATP <=> Adenosyl cobinamide phosphate + ADP + Orthophosphate (R06529, EC 6.3.1.10). Catalysed by cobalamin biosynthesis protein CobC: Mmc1_3126; adenosylcobinamide-phosphate synthase: Mmc1_1424.
5. Adenosyl cobinamide phosphate => Adenosine-GDP-cobinamide. Adenosyl cobinamide phosphate + GTP <=> Adenosine-GDP-cobinamide + Diphosphate (R05222, EC 2.7.7.62). Catalysed by adenosylcobinamide kinase / adenosylcobinamide-phosphate guanylyltransferase: Mmc1_2375.
6. New starting compound: Dimethylbenzimidazole => N1-(5-Phospho-alpha-D-ribosyl)-5,6-dimethylbenzimidazole. Nicotinate D-ribonucleotide + Dimethylbenzimidazole <=> Nicotinate + N1-(5-Phospho-alpha-D-ribosyl)-5,6-dimethylbenzimidazole + H+ (R04148, EC 2.4.2.21). Catalysed by nicotinate-nucleotide--dimethylbenzimidazole phosphoribosyltransferase: Mmc1_3279.
7. N1-(5-Phospho-alpha-D-ribosyl)-5,6-dimethylbenzimidazole => alpha-Ribazole. N1-(5-Phospho-alpha-D-ribosyl)-5,6-dimethylbenzimidazole + H2O <=> alpha-Ribazole + Orthophosphate (R04594, EC 3.1.3.73). Catalysed by alpha-ribazole phosphatase: Mmc1_0703.
8. Adenosine-GDP-cobinamide + alpha-Ribazole => Cobamide coenzyme. Cobamide coenzyme + GMP <=> Adenosine-GDP-cobinamide + alpha-Ribazole (R05223, EC 2.7.8.26). Catalysed by adenosylcobinamide-GDP ribazoletransferase: Mmc1_3278.

[Pimeloyl-ACP biosynthesis, BioC-BioH pathway, malonyl-ACP => pimeloyl-ACP (module M00572, complete in this genome)]
1. Malonyl-[acyl-carrier protein] => Malonyl-[acp] methyl ester. S-Adenosyl-L-methionine + Malonyl-[acyl-carrier protein] <=> S-Adenosyl-L-homocysteine + Malonyl-[acp] methyl ester (R09543, EC 2.1.1.197). Catalysed by malonyl-CoA O-methyltransferase: Mmc1_0033, Mmc1_1400.
2. Malonyl-[acp] methyl ester => 3-Ketoglutaryl-[acp] methyl ester. Malonyl-[acp] methyl ester + Malonyl-[acyl-carrier protein] <=> 3-Ketoglutaryl-[acp] methyl ester + CO2 + Acyl-carrier protein (R10115, EC 2.3.1.179). Catalysed by 3-oxoacyl-[acyl-carrier-protein] synthase II: Mmc1_1872.
3. 3-Ketoglutaryl-[acp] methyl ester => 3-Hydroxyglutaryl-[acp] methyl ester. 3-Ketoglutaryl-[acp] methyl ester + NADPH + H+ <=> 3-Hydroxyglutaryl-[acp] methyl ester + NADP+ (R10116, EC 1.1.1.100). Catalysed by 3-oxoacyl-[acyl-carrier protein] reductase: Mmc1_1874.
4. 3-Hydroxyglutaryl-[acp] methyl ester => Enoylglutaryl-[acp] methyl ester. 3-Hydroxyglutaryl-[acp] methyl ester <=> Enoylglutaryl-[acp] methyl ester + H2O (R10117, EC 4.2.1.59). Catalysed by 3-hydroxyacyl-[acyl-carrier-protein] dehydratase: Mmc1_1850.
5. Enoylglutaryl-[acp] methyl ester => Glutaryl-[acp] methyl ester. Enoylglutaryl-[acp] methyl ester + NADPH + H+ <=> Glutaryl-[acp] methyl ester + NADP+ (R10118, EC 1.3.1.10). Catalysed by enoyl-[acyl-carrier protein] reductase I: Mmc1_3620.
6. Glutaryl-[acp] methyl ester => 3-Ketopimeloyl-[acp] methyl ester. Glutaryl-[acp] methyl ester + Malonyl-[acyl-carrier protein] <=> 3-Ketopimeloyl-[acp] methyl ester + CO2 + Acyl-carrier protein (R10119, EC 2.3.1.179). Catalysed by 3-oxoacyl-[acyl-carrier-protein] synthase II: Mmc1_1872.
7. 3-Ketopimeloyl-[acp] methyl ester => 3-Hydroxypimeloyl-[acp] methyl ester. 3-Ketopimeloyl-[acp] methyl ester + NADPH + H+ <=> 3-Hydroxypimeloyl-[acp] methyl ester + NADP+ (R10120, EC 1.1.1.100). Catalysed by 3-oxoacyl-[acyl-carrier protein] reductase: Mmc1_1874.
8. 3-Hydroxypimeloyl-[acp] methyl ester => Enoylpimeloyl-[acp] methyl ester. 3-Hydroxypimeloyl-[acp] methyl ester <=> Enoylpimeloyl-[acp] methyl ester + H2O (R10121, EC 4.2.1.59). Catalysed by 3-hydroxyacyl-[acyl-carrier-protein] dehydratase: Mmc1_1850.
9. Enoylpimeloyl-[acp] methyl ester => Pimeloyl-[acyl-carrier protein] methyl ester. Enoylpimeloyl-[acp] methyl ester + NADPH + H+ <=> Pimeloyl-[acyl-carrier protein] methyl ester + NADP+ (R10122, EC 1.3.1.10). Catalysed by enoyl-[acyl-carrier protein] reductase I: Mmc1_3620.
10. Pimeloyl-[acyl-carrier protein] methyl ester => Pimeloyl-[acyl-carrier protein]. Pimeloyl-[acyl-carrier protein] methyl ester + H2O <=> Pimeloyl-[acyl-carrier protein] + Methanol (R09725, EC 3.1.1.85). Catalysed by pimeloyl-[acyl-carrier protein] methyl ester esterase: Mmc1_0032.

[Pyrimidine ribonucleotide biosynthesis, UMP => UDP/UTP,CDP/CTP (module M00052, complete in this genome)]
1. UMP <=> UDP. ATP + UMP <=> ADP + UDP (R00158, EC 2.7.4.22). Catalysed by uridylate kinase: Mmc1_1842.
2. UDP <=> UTP. ATP + UDP <=> ADP + UTP (R00156, EC 2.7.4.6). Catalysed by nucleoside-diphosphate kinase: Mmc1_2992.
3. UTP => CTP. ATP + UTP + Ammonia <=> ADP + Orthophosphate + CTP (R00571, EC 6.3.4.2). Catalysed by CTP synthase: Mmc1_1557. Alternatively: ATP + UTP + L-Glutamine + H2O <=> ADP + Orthophosphate + CTP + L-Glutamate (R00573, EC 6.3.4.2). Catalysed by CTP synthase: Mmc1_1557.
4. CTP <=> CDP. ATP + CDP <=> ADP + CTP (R00570, EC 2.7.4.6). Catalysed by nucleoside-diphosphate kinase: Mmc1_2992.

[NAD biosynthesis, aspartate => quinolinate => NAD (module M00115, complete in this genome)]
1. L-Aspartate => Iminoaspartate. L-Aspartate + Oxygen <=> Iminoaspartate + Hydrogen peroxide (R00481, EC 1.4.3.16). Catalysed by L-aspartate oxidase: Mmc1_1770.
2. Iminoaspartate => Quinolinate. Quinolinate + 2 H2O + Orthophosphate <=> Iminoaspartate + Glycerone phosphate (R04292, EC 2.5.1.72). Catalysed by quinolinate synthase: Mmc1_1626.
3. Quinolinate => Nicotinate D-ribonucleotide. Nicotinate D-ribonucleotide + Diphosphate + CO2 <=> Quinolinate + 5-Phospho-alpha-D-ribose 1-diphosphate (R03348, EC 2.4.2.19). Catalysed by nicotinate-nucleotide pyrophosphorylase (carboxylating): Mmc1_1475.
4. Nicotinate D-ribonucleotide => Deamino-NAD+. ATP + Nicotinate D-ribonucleotide <=> Diphosphate + Deamino-NAD+ (R03005, EC 2.7.7.18). Catalysed by nicotinate-nucleotide adenylyltransferase: Mmc1_3347.
5. Deamino-NAD+ => NAD+. ATP + Deamino-NAD+ + L-Glutamine + H2O <=> AMP + Diphosphate + NAD+ + L-Glutamate (R00257, EC 6.3.5.1). Catalysed by NAD+ synthase (glutamine-hydrolysing): Mmc1_3593.

[Coenzyme A biosynthesis, pantothenate => CoA (module M00120, complete in this genome)]
1. Pantothenate => D-4'-Phosphopantothenate. ATP + Pantothenate <=> ADP + D-4'-Phosphopantothenate (R03018, EC 2.7.1.33). Catalysed by type III pantothenate kinase: Mmc1_1477.
2. D-4'-Phosphopantothenate => (R)-4'-Phosphopantothenoyl-L-cysteine. CTP + D-4'-Phosphopantothenate + L-Cysteine <=> CMP + Diphosphate + (R)-4'-Phosphopantothenoyl-L-cysteine (R04231, EC 6.3.2.5). Catalysed by phosphopantothenoylcysteine decarboxylase / phosphopantothenate---cysteine ligase: Mmc1_3420.
3. (R)-4'-Phosphopantothenoyl-L-cysteine => Pantetheine 4'-phosphate. (R)-4'-Phosphopantothenoyl-L-cysteine <=> Pantetheine 4'-phosphate + CO2 (R03269, EC 4.1.1.36). Catalysed by phosphopantothenoylcysteine decarboxylase / phosphopantothenate---cysteine ligase: Mmc1_3420.
4. Pantetheine 4'-phosphate => Dephospho-CoA. ATP + Pantetheine 4'-phosphate <=> Diphosphate + Dephospho-CoA (R03035, EC 2.7.7.3). Catalysed by pantetheine-phosphate adenylyltransferase: Mmc1_1434.
5. Dephospho-CoA => CoA. ATP + Dephospho-CoA <=> ADP + CoA (R00130, EC 2.7.1.24). Catalysed by dephospho-CoA kinase: Mmc1_0020.

[Biotin biosynthesis, pimeloyl-ACP/CoA => biotin (module M00123, complete in this genome)]
1. Pimeloyl-[acyl-carrier protein] => 8-Amino-7-oxononanoate. Pimeloyl-[acyl-carrier protein] + L-Alanine <=> 8-Amino-7-oxononanoate + Acyl-carrier protein + CO2 (R10124, EC 2.3.1.47). Catalysed by 8-amino-7-oxononanoate synthase: Mmc1_0031.
2. New starting compound: Pimeloyl-CoA => 8-Amino-7-oxononanoate. Pimeloyl-CoA + L-Alanine <=> 8-Amino-7-oxononanoate + CoA + CO2 (R03210, EC 2.3.1.47). Catalysed by 8-amino-7-oxononanoate synthase: Mmc1_0031.
3. 8-Amino-7-oxononanoate => 7,8-Diaminononanoate. S-Adenosyl-L-methionine + 8-Amino-7-oxononanoate <=> S-Adenosyl-4-methylthio-2-oxobutanoate + 7,8-Diaminononanoate (R03231, EC 2.6.1.62). Catalysed by adenosylmethionine---8-amino-7-oxononanoate aminotransferase: Mmc1_0037.
4. 7,8-Diaminononanoate => Dethiobiotin. ATP + 7,8-Diaminononanoate + CO2 <=> ADP + Orthophosphate + Dethiobiotin (R03182, EC 6.3.3.3). Catalysed by dethiobiotin synthetase: Mmc1_0036.
5. Dethiobiotin => Biotin. Dethiobiotin + Sulfur donor + 2 S-Adenosyl-L-methionine + 2 e- + 2 H+ <=> Biotin + 2 L-Methionine + 2 5'-Deoxyadenosine (R01078, EC 2.8.1.6). Catalysed by biotin synthase: Mmc1_0034.

[Adenine ribonucleotide biosynthesis, IMP => ADP,ATP (module M00049, complete in this genome)]
1. IMP => N6-(1,2-Dicarboxyethyl)-AMP. GTP + IMP + L-Aspartate <=> GDP + Orthophosphate + N6-(1,2-Dicarboxyethyl)-AMP (R01135, EC 6.3.4.4). Catalysed by adenylosuccinate synthase: Mmc1_1523.
2. N6-(1,2-Dicarboxyethyl)-AMP => AMP. N6-(1,2-Dicarboxyethyl)-AMP <=> Fumarate + AMP (R01083, EC 4.3.2.2). Catalysed by adenylosuccinate lyase: Mmc1_1065.
3. AMP => ADP. ATP + AMP <=> 2 ADP (R00127, EC 2.7.4.3). Catalysed by adenylate kinase: Mmc1_1753.
4. ADP => ATP. ATP + NDP <=> ADP + Nucleoside triphosphate (R00331, EC 2.7.4.6). Catalysed by nucleoside-diphosphate kinase: Mmc1_2992.

[Lipoic acid biosynthesis, plants and bacteria, octanoyl-ACP => dihydrolipoyl-E2/H (module M00881, complete in this genome)]
1. Octanoyl-[acp] => [Lipoyl-carrier protein E2]-N6-octanoyl-L-lysine. Octanoyl-[acp] + Lipoyl-carrier protein E2 <=> [Lipoyl-carrier protein E2]-N6-octanoyl-L-lysine + Acyl-carrier protein (R12427, EC 2.3.1.181). Catalysed by lipoyl(octanoyl) transferase: Mmc1_0528.
2. [Lipoyl-carrier protein E2]-N6-octanoyl-L-lysine => Enzyme N6-(dihydrolipoyl)lysine. [Lipoyl-carrier protein E2]-N6-octanoyl-L-lysine + [Fe-S] cluster scaffold protein carrying a [4Fe-4S]2+ cluster + 2 S-Adenosyl-L-methionine + 2 Reduced [2Fe-2S] ferredoxin + 8 H+ <=> Enzyme N6-(dihydrolipoyl)lysine + [Fe-S] cluster scaffold protein + 2 Hydrogen sulfide + 4 Fe2+ + 2 L-Methionine + 2 5'-Deoxyadenosine + 2 Oxidized [2Fe-2S] ferredoxin (R12423, EC 2.8.1.8). Catalysed by lipoyl synthase: Mmc1_0527.
3. From the substrate of step 1: Octanoyl-[acp] => [Glycine cleavage system H]-N6-octanoyl-L-lysine. Octanoyl-[acp] + Glycine cleavage system H <=> [Glycine cleavage system H]-N6-octanoyl-L-lysine + Acyl-carrier protein (R12428, EC 2.3.1.181). Catalysed by lipoyl(octanoyl) transferase: Mmc1_0528.
4. [Glycine cleavage system H]-N6-octanoyl-L-lysine => Dihydrolipoylprotein. [Glycine cleavage system H]-N6-octanoyl-L-lysine + [Fe-S] cluster scaffold protein carrying a [4Fe-4S]2+ cluster + 2 S-Adenosyl-L-methionine + 2 Reduced [2Fe-2S] ferredoxin + 8 H+ <=> Dihydrolipoylprotein + [Fe-S] cluster scaffold protein + 2 Hydrogen sulfide + 4 Fe2+ + 2 L-Methionine + 2 5'-Deoxyadenosine + 2 Oxidized [2Fe-2S] ferredoxin (R12424, EC 2.8.1.8). Catalysed by lipoyl synthase: Mmc1_0527.

[Glutathione biosynthesis, glutamate => glutathione (module M00118, complete in this genome)]
1. L-Glutamate => gamma-L-Glutamyl-L-cysteine. ATP + L-Glutamate + L-Cysteine <=> ADP + Orthophosphate + gamma-L-Glutamyl-L-cysteine (R00894, EC 6.3.2.2). Catalysed by glutamate---cysteine ligase: Mmc1_3679.
2. gamma-L-Glutamyl-L-cysteine => Glutathione. ATP + gamma-L-Glutamyl-L-cysteine + Glycine <=> ADP + Orthophosphate + Glutathione (R00497, EC 6.3.2.3). Catalysed by glutathione synthase: Mmc1_3083.

[Cobalamin biosynthesis, anaerobic, uroporphyrinogen III => sirohydrochlorin => cobyrinate a,c-diamide (module M00924, partly present)]
1. Uroporphyrinogen III => Precorrin 2. 2 S-Adenosyl-L-methionine + Uroporphyrinogen III <=> 2 S-Adenosyl-L-homocysteine + Precorrin 2 (R03194, EC 2.1.1.107). Catalysed by uroporphyrin-III C-methyltransferase: Mmc1_2225.
2. Precorrin 2 => Sirohydrochlorin. Precorrin 2 + NAD+ <=> Sirohydrochlorin + NADH + H+ (R03947, EC 1.3.1.76). Catalysed by precorrin-2 dehydrogenase: Mmc1_1508, Mmc1_3617.
3. Sirohydrochlorin => Cobalt-sirohydrochlorin. Sirohydrochlorin + Cobalt ion <=> Cobalt-sirohydrochlorin + 2 H+ (R05807, EC 4.99.1.3). Catalysed by sirohydrochlorin cobaltochelatase: Mmc1_3135.
4. Cobalt-sirohydrochlorin => Cobalt-factor III. Cobalt-sirohydrochlorin + S-Adenosyl-L-methionine <=> Cobalt-factor III + S-Adenosyl-L-homocysteine (R05808, EC 2.1.1.151). Catalysed by precorrin-2/cobalt-factor-2 C20-methyltransferase: Mmc1_3131.
5. Cobalt-factor III => Cobalt-precorrin 4. S-Adenosyl-L-methionine + Cobalt-factor III + Reduced acceptor <=> S-Adenosyl-L-homocysteine + Cobalt-precorrin 4 + Acceptor (R11580, EC 2.1.1.272). Catalysed by precorrin-3B C17-methyltransferase / cobalt-factor III methyltransferase: Mmc1_3128.
6. Cobalt-precorrin 4 => Cobalt-precorrin 5A. Cobalt-precorrin 4 + S-Adenosyl-L-methionine <=> Cobalt-precorrin 5A + S-Adenosyl-L-homocysteine (R05810, EC 2.1.1.271). Catalysed by precorrin-4/cobalt-precorrin-4 C11-methyltransferase: Mmc1_3136.
7. Cobalt-precorrin 5A => Cobalt-precorrin 5B. Cobalt-precorrin 5A + H2O <=> Cobalt-precorrin 5B + Acetaldehyde (R07772, EC 3.7.1.12). Catalysed by cobalt-precorrin 5A hydrolase: Mmc1_3129, Mmc1_3130.
8. Cobalt-precorrin 5B => Cobalt-precorrin 6. Cobalt-precorrin 5B + S-Adenosyl-L-methionine <=> Cobalt-precorrin 6 + S-Adenosyl-L-homocysteine (R07773, EC 2.1.1.195). Catalysed by cobalt-precorrin-5B (C1)-methyltransferase: Mmc1_3133.
9. Cobalt-precorrin 6 => Cobalt-dihydro-precorrin 6. Reaction R05812. No gene is listed for this step.
10. Cobalt-dihydro-precorrin 6 => Cobalt-precorrin 7. Cobalt-dihydro-precorrin 6 + S-Adenosyl-L-methionine <=> Cobalt-precorrin 7 + S-Adenosyl-L-homocysteine + CO2 (R07774, EC 2.1.1.196). Catalysed by precorrin-6B C5,15-methyltransferase / cobalt-precorrin-6B C5,C15-methyltransferase: Mmc1_3132.
11. Cobalt-precorrin 7 => Cobalt-precorrin 8. Cobalt-precorrin 7 + S-Adenosyl-L-methionine <=> Cobalt-precorrin 8 + S-Adenosyl-L-homocysteine (R07775, EC 2.1.1.289). Catalysed by precorrin-6B C5,15-methyltransferase / cobalt-precorrin-6B C5,C15-methyltransferase: Mmc1_3132.
12. Cobalt-precorrin 8 <=> Cobyrinate (R05814, EC 5.4.99.60). Catalysed by precorrin-8X/cobalt-precorrin-8 methylmutase: Mmc1_3134.
13. Cobyrinate => Cob(II)yrinate a,c diamide. Cobyrinate + 2 L-Glutamine + 2 ATP + 2 H2O <=> Cob(II)yrinate a,c diamide + 2 L-Glutamate + 2 ADP + 2 Orthophosphate (R05815, EC 6.3.5.11). Catalysed by cobyrinic acid a,c-diamide synthase: Mmc1_1703, Mmc1_3137.

[Riboflavin biosynthesis, plants and bacteria, GTP => riboflavin/FMN/FAD (module M00125, partly present)]
1. GTP => 2,5-Diamino-6-(5-phospho-D-ribosylamino)pyrimidin-4(3H)-one. GTP + 4 H2O <=> Formate + 2,5-Diamino-6-(5-phospho-D-ribosylamino)pyrimidin-4(3H)-one + 2 Orthophosphate (R00425, EC 3.5.4.25). Catalysed by 3,4-dihydroxy 2-butanone 4-phosphate synthase / GTP cyclohydrolase II: Mmc1_0166.
2. 2,5-Diamino-6-(5-phospho-D-ribosylamino)pyrimidin-4(3H)-one => 5-Amino-6-(5'-phosphoribosylamino)uracil. 2,5-Diamino-6-(5-phospho-D-ribosylamino)pyrimidin-4(3H)-one + H2O <=> 5-Amino-6-(5'-phosphoribosylamino)uracil + Ammonia (R03459, EC 3.5.4.26). Catalysed by diaminohydroxyphosphoribosylaminopyrimidine deaminase / 5-amino-6-(5-phosphoribosylamino)uracil reductase: Mmc1_0168.
3. 5-Amino-6-(5'-phosphoribosylamino)uracil => 5-Amino-6-(5'-phospho-D-ribitylamino)uracil. 5-Amino-6-(5'-phospho-D-ribitylamino)uracil + NADP+ <=> 5-Amino-6-(5'-phosphoribosylamino)uracil + NADPH + H+ (R03458, EC 1.1.1.193). Catalysed by diaminohydroxyphosphoribosylaminopyrimidine deaminase / 5-amino-6-(5-phosphoribosylamino)uracil reductase: Mmc1_0168.
4. 5-Amino-6-(5'-phospho-D-ribitylamino)uracil => 5-Amino-6-(1-D-ribitylamino)uracil. Reaction R07280. No gene is listed for this step.
5. New starting compound: D-Ribulose 5-phosphate => L-3,4-Dihydroxybutan-2-one 4-phosphate. D-Ribulose 5-phosphate <=> L-3,4-Dihydroxybutan-2-one 4-phosphate + Formate (R07281, EC 4.1.99.12). Catalysed by 3,4-dihydroxy 2-butanone 4-phosphate synthase / GTP cyclohydrolase II: Mmc1_0166.
6. 5-Amino-6-(1-D-ribitylamino)uracil + L-3,4-Dihydroxybutan-2-one 4-phosphate => 6,7-Dimethyl-8-(D-ribityl)lumazine. 5-Amino-6-(1-D-ribitylamino)uracil + L-3,4-Dihydroxybutan-2-one 4-phosphate <=> 6,7-Dimethyl-8-(D-ribityl)lumazine + 2 H2O + Orthophosphate (R04457, EC 2.5.1.78). Catalysed by 6,7-dimethyl-8-ribityllumazine synthase: Mmc1_0165.
7. 6,7-Dimethyl-8-(D-ribityl)lumazine => Riboflavin. 2 6,7-Dimethyl-8-(D-ribityl)lumazine <=> Riboflavin + 5-Amino-6-(1-D-ribitylamino)uracil (R00066, EC 2.5.1.9). Catalysed by riboflavin synthase: Mmc1_0167.
8. Riboflavin => FMN. ATP + Riboflavin <=> ADP + FMN (R00549, EC 2.7.1.26). Catalysed by riboflavin kinase / FMN adenylyltransferase: Mmc1_2148.
9. FMN => FAD. ATP + FMN <=> Diphosphate + FAD (R00161, EC 2.7.7.2). Catalysed by riboflavin kinase / FMN adenylyltransferase: Mmc1_2148.

[Heme biosynthesis, bacteria, glutamyl-tRNA => coproporphyrin III => heme (module M00926, partly present)]
1. L-Glutamyl-tRNA(Glu) => (S)-4-Amino-5-oxopentanoate. Reaction R04109 (Mmc1_3644), as in step 2 of module M00121.
2. (S)-4-Amino-5-oxopentanoate => 5-Aminolevulinate. Reaction R02272 (Mmc1_0093), as in step 3 of module M00121.
3. 5-Aminolevulinate => Porphobilinogen. Reaction R00036 (Mmc1_3144), as in step 4 of module M00121.
4. Porphobilinogen => Hydroxymethylbilane. Reaction R00084 (Mmc1_0737), as in step 5 of module M00121.
5. Hydroxymethylbilane => Uroporphyrinogen III. Reaction R03165 (Mmc1_0736), as in step 6 of module M00121.
